SRR9220391.asm1 (Gibbons-Lab/2021_microbiome_course_data): Transport of unknown mechanism
Organism: an organism or community that the file does not name
4 reactions and 1 gene.
The model file names no subsystems; reactions are grouped by the subsystem or pathway that their identifiers have in BiGG, VMH, KEGG or MetaCyc, so a group may be only a fragment of its pathway.

- Acetamide [extracellular space] → Acetamide [cytosol]. Acetamide transport, extracellular, no gene assigned.
- Biotin [cytosol] ⇌ Biotin [extracellular space]. Release of biotin across the basolatral membrane, no gene assigned.
- Isobutanol [cytosol] → Isobutanol [extracellular space]. IBTOLt, no gene assigned.
- Phosphate [cytosol] → Phosphate [extracellular space]. Inorganic phosphate exchange, diffusion, encoded by k141_175_22.